AGORA2 Escherichia coli EC4436: Fatty acid biosynthesis
Organism: Escherichia coli EC4436
3 reactions and 2 genes.

- 3-Hydroxy-OPC4-CoA + Nicotinamide adenine dinucleotide <=> 3-Oxo-OPC4-CoA + proton + Nicotinamide adenine dinucleotide - reduced in the cytosol. 3-Hydroxy-OPC4-CoA :NAD+ Oxidoreductase, encoded by ECEC4436_RS11135 or ECEC4436_RS03225.
- 3-Hydroxy-OPC6-CoA + Nicotinamide adenine dinucleotide <=> 3-Oxo-OPC6-CoA + proton + Nicotinamide adenine dinucleotide - reduced in the cytosol. 3-Hydroxy-OPC6-CoA:NAD+ Oxidoreductase, encoded by ECEC4436_RS03225 or ECEC4436_RS11135.
- 3-Hydroxy-OPC8-CoA + Nicotinamide adenine dinucleotide <=> 3-Oxo-OPC8-CoA + proton + Nicotinamide adenine dinucleotide - reduced in the cytosol. 3-Hydroxy-OPC8-CoA:NAD+ Oxidoreductase, encoded by ECEC4436_RS11135 or ECEC4436_RS03225.

Genes: ECEC4436_RS11135, ECEC4436_RS03225